# Biotin metabolism - Wolbachia endosymbiont of Spodoptera picta
KEGG pathway wes00780
Organism: Wolbachia endosymbiont of Spodoptera picta (Prokaryotes > Bacteria > Alphaproteobacteria > Wolbachia)
The steps and any description are KEGG's general ones. This genome's genes are matched to them by orthology.
Class: Metabolism > Metabolism of cofactors and vitamins

Pimeloyl-ACP biosynthesis, BioC-BioH pathway, malonyl-ACP => pimeloyl-ACP (module M00572, partly present)
1) Malonyl-[acyl-carrier protein] => Malonyl-[acp] methyl ester. Reaction R09543. No gene is listed for this step.
2) Malonyl-[acp] methyl ester => 3-Ketoglutaryl-[acp] methyl ester. Malonyl-[acp] methyl ester + Malonyl-[acyl-carrier protein] <=> 3-Ketoglutaryl-[acp] methyl ester + CO2 + Acyl-carrier protein (R10115, EC 2.3.1.179). Catalysed by 3-oxoacyl-[acyl-carrier-protein] synthase II: fabF (JKF54_03115).
3) 3-Ketoglutaryl-[acp] methyl ester => 3-Hydroxyglutaryl-[acp] methyl ester. 3-Ketoglutaryl-[acp] methyl ester + NADPH + H+ <=> 3-Hydroxyglutaryl-[acp] methyl ester + NADP+ (R10116, EC 1.1.1.100). Catalysed by 3-oxoacyl-[acyl-carrier protein] reductase: fabG (JKF54_05280).
4) 3-Hydroxyglutaryl-[acp] methyl ester => Enoylglutaryl-[acp] methyl ester. 3-Hydroxyglutaryl-[acp] methyl ester <=> Enoylglutaryl-[acp] methyl ester + H2O (R10117, EC 4.2.1.59). Catalysed by 3-hydroxyacyl-[acyl-carrier-protein] dehydratase: fabZ (JKF54_04485).
5) Enoylglutaryl-[acp] methyl ester => Glutaryl-[acp] methyl ester. Enoylglutaryl-[acp] methyl ester + NADPH + H+ <=> Glutaryl-[acp] methyl ester + NADP+ (R10118, EC 1.3.1.10). Catalysed by enoyl-[acyl-carrier protein] reductase I: JKF54_06045.
6) Glutaryl-[acp] methyl ester => 3-Ketopimeloyl-[acp] methyl ester. Glutaryl-[acp] methyl ester + Malonyl-[acyl-carrier protein] <=> 3-Ketopimeloyl-[acp] methyl ester + CO2 + Acyl-carrier protein (R10119, EC 2.3.1.179). Catalysed by 3-oxoacyl-[acyl-carrier-protein] synthase II: fabF.
7) 3-Ketopimeloyl-[acp] methyl ester => 3-Hydroxypimeloyl-[acp] methyl ester. 3-Ketopimeloyl-[acp] methyl ester + NADPH + H+ <=> 3-Hydroxypimeloyl-[acp] methyl ester + NADP+ (R10120, EC 1.1.1.100). Catalysed by 3-oxoacyl-[acyl-carrier protein] reductase: fabG.
8) 3-Hydroxypimeloyl-[acp] methyl ester => Enoylpimeloyl-[acp] methyl ester. 3-Hydroxypimeloyl-[acp] methyl ester <=> Enoylpimeloyl-[acp] methyl ester + H2O (R10121, EC 4.2.1.59). Catalysed by 3-hydroxyacyl-[acyl-carrier-protein] dehydratase: fabZ.
9) Enoylpimeloyl-[acp] methyl ester => Pimeloyl-[acyl-carrier protein] methyl ester. Enoylpimeloyl-[acp] methyl ester + NADPH + H+ <=> Pimeloyl-[acyl-carrier protein] methyl ester + NADP+ (R10122, EC 1.3.1.10). Catalysed by enoyl-[acyl-carrier protein] reductase I: JKF54_06045.
10) Pimeloyl-[acyl-carrier protein] methyl ester => Pimeloyl-[acyl-carrier protein]. Reaction R09725. No gene is listed for this step.

Further reactions
  Biotin => Biotinyl-5'-AMP. ATP + Biotin <=> Diphosphate + Biotinyl-5'-AMP (R01074, EC 6.3.4.15). Catalysed by BirA family transcriptional regulator, biotin operon repressor / biotin---[acetyl-CoA-carboxylase] ligase: JKF54_03735.
  Biotinyl-5'-AMP => Holo-[carboxylase]. Biotinyl-5'-AMP + Apo-[carboxylase] <=> AMP + Holo-[carboxylase] (R05145, EC 6.3.4.15). Catalysed by BirA family transcriptional regulator, biotin operon repressor / biotin---[acetyl-CoA-carboxylase] ligase: JKF54_03735.
